1150773.3 (emmamglass/PATHGENN): Valine, leucine and isoleucine degradation
Organism: Streptococcus pyogenes JRS4
10 reactions and 3 genes.
The model file names no subsystems; reactions are grouped by the subsystem or pathway that their identifiers have in BiGG, VMH, KEGG or MetaCyc, so a group may be only a fragment of its pathway.
The model names genes by KEGG entries, such as spm:spyM18_0969. These are probably homologs, not this organism's own genes.

reaction | equation | compartment | EC | gene rule | PMID
Valine Transaminase | 2-Oxoglutarate + L-Valine <=> L-Glutamate + 3-Methyl-2-oxobutanoate | cytosol | 2.6.1.42, 2.6.1.6 | spm:spyM18_0969 | -
Isoleucine Transaminase | L-Isoleucine + 2-Oxoglutarate <=> 3MOP + L-Glutamate | cytosol | 2.6.1.42 | spm:spyM18_0969 | -
BRANCHED-CHAINAMINOTRANSFERLEU-RXN | L-Leucine + 2-Oxoglutarate <=> 4MOP + L-Glutamate | cytosol | 2.6.1.42, 2.6.1.6, 2.6.1.67 | spm:spyM18_0969 | -
3-methyl-2-oxobutanoate dehydrogenase, 4-Methyl-2-oxopentanoate transforming | TPP + H+ + 4MOP <=> 3-Methyl-1-hydroxybutyl-TPP + CO2 | cytosol | 1.2.4.4 | phm:PSMK_10410 | -
3-methyl-2-oxobutanoate dehydrogenase, 3-Methyl-2-oxopentanoate transforming | TPP + H+ + 3MOP <=> 2-Methyl-1-hydroxybutyl-TPP + CO2 | cytosol | 1.2.4.4 | phm:PSMK_10410 | -
3-methyl-2-oxobutanoate dehydrogenase | TPP + H+ + 3-Methyl-2-oxobutanoate <=> CO2 + 2-Methyl-1-hydroxypropyl-TPP | cytosol | 1.2.4.4 | phm:PSMK_10410 | -
3-methyl-2-oxobutanoate dehydrogenase, 2-Methyl-1-hydroxypropyl-ThPP transforming | 2-Methyl-1-hydroxypropyl-TPP + Lipoamide <=> TPP + S-(2-Methylpropionyl)-dihydrolipoamide | cytosol | 1.2.4.4 | phm:PSMK_10410 | -
(S)-3-Hydroxyisobutyryl-CoA hydro-lyase | Methacrylyl-CoA + H2O <=> (S)-3-Hydroxyisobutyryl-CoA | cytosol | 4.2.1.17 | dex:HWD60_13890 | -
Enoyl-Coa Hydratase, 3-Hydroxyisovaleryl-Coa Forming | Dimethylacryloyl-CoA + H2O <=> 3-Hydroxyisovaleryl-CoA | cytosol | 4.2.1.17 | dex:HWD60_13890 | -
Unsaturated Acyl-Coa Hydratase | 2-methyl-3-hydroxy-butyryl-CoA <=> Tiglyl-CoA + H2O | cytosol | 4.2.1.17 | dex:HWD60_13890 | -